Pathway: Biosynthesis of nucleotide sugars - Streptomyces phaeoluteigriseus
KEGG pathway sphw01250
Organism: Streptomyces phaeoluteigriseus (Prokaryotes > Bacteria > Actinomycetota > Streptomyces)
The steps and any description are KEGG's general ones. This genome's genes are matched to them by orthology.
Class: Pathway map

[UDP-MurNAc biosynthesis, Fru-6P => UDP-MurNAc (module M00995, complete in this genome)]
1) D-Fructose 6-phosphate => D-Glucosamine 6-phosphate. L-Glutamine + D-Fructose 6-phosphate <=> L-Glutamate + D-Glucosamine 6-phosphate (R00768, EC 2.6.1.16). Catalysed by glutamine---fructose-6-phosphate transaminase (isomerizing): glmS (NFX46_03975), glmS (NFX46_34885).
2) D-Glucosamine 6-phosphate => alpha-D-Glucosamine 1-phosphate. alpha-D-Glucosamine 1-phosphate <=> D-Glucosamine 6-phosphate (R02060, EC 5.4.2.10). Catalysed by phosphoglucosamine mutase: glmM (NFX46_03955).
3) alpha-D-Glucosamine 1-phosphate => N-Acetyl-alpha-D-glucosamine 1-phosphate. Acetyl-CoA + alpha-D-Glucosamine 1-phosphate <=> CoA + N-Acetyl-alpha-D-glucosamine 1-phosphate (R05332, EC 2.3.1.157). Catalysed by bifunctional UDP-N-acetylglucosamine pyrophosphorylase / glucosamine-1-phosphate N-acetyltransferase: glmU (NFX46_36460).
4) N-Acetyl-alpha-D-glucosamine 1-phosphate => UDP-N-acetyl-alpha-D-glucosamine. UTP + N-Acetyl-alpha-D-glucosamine 1-phosphate <=> Diphosphate + UDP-N-acetyl-alpha-D-glucosamine (R00416, EC 2.7.7.23). Catalysed by bifunctional UDP-N-acetylglucosamine pyrophosphorylase / glucosamine-1-phosphate N-acetyltransferase: glmU.
5) UDP-N-acetyl-alpha-D-glucosamine => UDP-N-acetyl-3-(1-carboxyvinyl)-D-glucosamine. Phosphoenolpyruvate + UDP-N-acetyl-alpha-D-glucosamine <=> UDP-N-acetyl-3-(1-carboxyvinyl)-D-glucosamine + Orthophosphate (R00660, EC 2.5.1.7). Catalysed by UDP-N-acetylglucosamine 1-carboxyvinyltransferase: NFX46_09495, murA (NFX46_35630).
6) UDP-N-acetyl-3-(1-carboxyvinyl)-D-glucosamine => UDP-N-acetylmuramate. UDP-N-acetylmuramate + NAD+ <=> UDP-N-acetyl-3-(1-carboxyvinyl)-D-glucosamine + NADH + H+ (R03191, EC 1.3.1.98). Catalysed by UDP-N-acetylmuramate dehydrogenase: NFX46_03555. Alternatively: UDP-N-acetylmuramate + NADP+ <=> UDP-N-acetyl-3-(1-carboxyvinyl)-D-glucosamine + NADPH + H+ (R03192, EC 1.3.1.98). Catalysed by UDP-N-acetylmuramate dehydrogenase: NFX46_03555.

[UDP-Glc biosynthesis, Glc => UDP-Glc (module M00549, complete in this genome)]
1) alpha-D-Glucose => alpha-D-Glucose 6-phosphate. ATP + alpha-D-Glucose <=> ADP + alpha-D-Glucose 6-phosphate (R01786, EC 2.7.1.2). Catalysed by glucokinase: NFX46_10735, NFX46_25295, NFX46_31425, NFX46_37900. Alternatively: Polyphosphate + alpha-D-Glucose <=> Polyphosphate + alpha-D-Glucose 6-phosphate (R02189, EC 2.7.1.63). Catalysed by polyphosphate glucokinase: NFX46_05470.
2) alpha-D-Glucose 6-phosphate => D-Glucose 1-phosphate. D-Glucose 1-phosphate <=> alpha-D-Glucose 6-phosphate (R00959, EC 5.4.2.2). Catalysed by phosphoglucomutase: pgm (NFX46_15060).
3) D-Glucose 1-phosphate => UDP-glucose. UTP + D-Glucose 1-phosphate <=> Diphosphate + UDP-glucose (R00289, EC 2.7.7.9). Catalysed by UTP--glucose-1-phosphate uridylyltransferase: galU (NFX46_26980), galU (NFX46_36900).

[GDP-Man biosynthesis, Fru-6P => GDP-Man (module M01000, complete in this genome)]
1) D-Fructose 6-phosphate <=> D-Mannose 6-phosphate. D-Mannose 6-phosphate <=> D-Fructose 6-phosphate (R00772, EC 5.3.1.8). Catalysed by mannose-6-phosphate isomerase: manA (NFX46_35960).
2) D-Mannose 6-phosphate <=> D-Mannose 1-phosphate (R01818, EC 5.4.2.8). Catalysed by phosphomannomutase: NFX46_04820, NFX46_35975; mannose-1-phosphate guanylyltransferase / phosphomannomutase: NFX46_27360.
3) D-Mannose 1-phosphate => GDP-mannose. GTP + D-Mannose 1-phosphate <=> Diphosphate + GDP-mannose (R00885, EC 2.7.7.13). Catalysed by mannose-1-phosphate guanylyltransferase: NFX46_36025; mannose-1-phosphate guanylyltransferase / phosphomannomutase: NFX46_27360.

[UDP-Gal biosynthesis, Gal => UDP-Gal (module M00554, complete in this genome)]
1) alpha-D-Galactose => alpha-D-Galactose 1-phosphate. ATP + alpha-D-Galactose <=> ADP + alpha-D-Galactose 1-phosphate (R01092, EC 2.7.1.6). Catalysed by galactokinase: galK (NFX46_36525).
2) alpha-D-Galactose 1-phosphate => UDP-alpha-D-galactose. UDP-glucose + alpha-D-Galactose 1-phosphate <=> D-Glucose 1-phosphate + UDP-alpha-D-galactose (R00955, EC 2.7.7.12). Catalysed by UDPglucose--hexose-1-phosphate uridylyltransferase: galT (NFX46_36535).

[ADP-LDmanHep biosynthesis, sedoheptulose-7P => ADP-LDmanHep (module M00064, partly present)]
1) Sedoheptulose 7-phosphate <=> D-glycero-beta-D-manno-Heptose 7-phosphate (R05645, EC 5.3.1.28). Catalysed by D-sedoheptulose 7-phosphate isomerase: NFX46_24625.
2) D-glycero-beta-D-manno-Heptose 7-phosphate => D-glycero-beta-D-manno-Heptose 1,7-bisphosphate. ATP + D-glycero-beta-D-manno-Heptose 7-phosphate <=> ADP + D-glycero-beta-D-manno-Heptose 1,7-bisphosphate (R05646, EC 2.7.1.167). Catalysed by D-beta-D-heptose 7-phosphate kinase / D-beta-D-heptose 1-phosphate adenosyltransferase: rfaE2 (NFX46_24630).
3) D-glycero-beta-D-manno-Heptose 1,7-bisphosphate => D-glycero-beta-D-manno-Heptose 1-phosphate. D-glycero-beta-D-manno-Heptose 1,7-bisphosphate + H2O <=> D-glycero-beta-D-manno-Heptose 1-phosphate + Orthophosphate (R05647, EC 3.1.3.82). Catalysed by D-glycero-D-manno-heptose 1,7-bisphosphate phosphatase: NFX46_24605.
4) D-glycero-beta-D-manno-Heptose 1-phosphate => ADP-D-glycero-beta-D-manno-heptose. ATP + D-glycero-beta-D-manno-Heptose 1-phosphate <=> Diphosphate + ADP-D-glycero-beta-D-manno-heptose (R05644, EC 2.7.7.70). Catalysed by D-beta-D-heptose 7-phosphate kinase / D-beta-D-heptose 1-phosphate adenosyltransferase: rfaE2.
5) ADP-D-glycero-beta-D-manno-heptose => ADP-L-glycero-beta-D-manno-heptose. Reaction R05176. No gene is listed for this step.

[dTDP-L-olivose biosynthesis (module M00801, partly present)]
1) dTDP-4-oxo-6-deoxy-D-glucose => dTDP-3,4-dioxo-2,6-dideoxy-D-glucose. dTDP-4-oxo-6-deoxy-D-glucose <=> dTDP-3,4-dioxo-2,6-dideoxy-D-glucose + H2O (R05518, EC 4.2.1.159). Catalysed by dTDP-4-dehydro-6-deoxy-alpha-D-glucopyranose 2,3-dehydratase: NFX46_24940.
2) dTDP-3,4-dioxo-2,6-dideoxy-D-glucose => dTDP-4-oxo-2,6-dideoxy-D-glucose. dTDP-3,4-dioxo-2,6-dideoxy-D-glucose + NADPH + H+ <=> dTDP-4-oxo-2,6-dideoxy-D-glucose + NADP+ (R05526, EC 1.1.1.384). Catalysed by dTDP-3,4-didehydro-2,6-dideoxy-alpha-D-glucose 3-reductase: NFX46_24945.
3) dTDP-4-oxo-2,6-dideoxy-D-glucose => dTDP-4-oxo-2,6-dideoxy-L-mannose. Reaction R08597. No gene is listed for this step.
4) dTDP-4-oxo-2,6-dideoxy-L-mannose => dTDP-L-olivose. Reaction R06434. No gene is listed for this step.

[dTDP-L-Rha biosynthesis, Glc-1P => dTDP-L-Rha (module M00793, partly present)]
1) D-Glucose 1-phosphate => dTDP-glucose. dTTP + D-Glucose 1-phosphate <=> Diphosphate + dTDP-glucose (R02328, EC 2.7.7.24). Catalysed by glucose-1-phosphate thymidylyltransferase: NFX46_25030.
2) dTDP-glucose => dTDP-4-oxo-6-deoxy-D-glucose. dTDP-glucose <=> dTDP-4-oxo-6-deoxy-D-glucose + H2O (R06513, EC 4.2.1.46). Catalysed by dTDP-glucose 4,6-dehydratase: NFX46_24590, rfbB (NFX46_25025).
3) dTDP-4-oxo-6-deoxy-D-glucose => dTDP-4-dehydro-beta-L-rhamnose. Reaction R06514. No gene is listed for this step.
4) dTDP-4-dehydro-beta-L-rhamnose => dTDP-L-rhamnose. Reaction R02777. No gene is listed for this step.

[GDP-DDmanHep biosynthesis, sedoheptulose-7P => GDP-DDmanHep (module M01028, partly present)]
1) Sedoheptulose 7-phosphate <=> D-glycero-alpha-D-manno-Heptose 7-phosphate (R09769, EC 5.3.1.28). Catalysed by D-sedoheptulose 7-phosphate isomerase: NFX46_24625.
2) D-glycero-alpha-D-manno-Heptose 7-phosphate => D-glycero-alpha-D-manno-Heptose 1,7-bisphosphate. Reaction R09770. No gene is listed for this step.
3) D-glycero-alpha-D-manno-Heptose 1,7-bisphosphate => D-glycero-alpha-D-manno-Heptose 1-phosphate. D-glycero-alpha-D-manno-Heptose 1,7-bisphosphate + H2O <=> D-glycero-alpha-D-manno-Heptose 1-phosphate + Orthophosphate (R09771, EC 3.1.3.83). Catalysed by D-glycero-D-manno-heptose 1,7-bisphosphate phosphatase: NFX46_24605.
4) D-glycero-alpha-D-manno-Heptose 1-phosphate => GDP-D-glycero-alpha-D-manno-heptose. Reaction R09772. No gene is listed for this step.

[Further reactions]
- N-Acetyl-D-mannosamine 6-phosphate => N-Acetylneuraminate 9-phosphate. N-Acetylneuraminate 9-phosphate + Orthophosphate <=> N-Acetyl-D-mannosamine 6-phosphate + Phosphoenolpyruvate + H2O (R04435, EC 2.5.1.56). Catalysed by N-acetylneuraminate synthase: NFX46_04655.
- UDP-N-acetyl-alpha-D-glucosamine => UDP-N-acetyl-2-amino-2-deoxy-D-glucuronate. UDP-N-acetyl-alpha-D-glucosamine + 2 NAD+ + H2O <=> UDP-N-acetyl-2-amino-2-deoxy-D-glucuronate + 2 NADH + 2 H+ (R00421, EC 1.1.1.136). Catalysed by UDP-N-acetyl-D-glucosamine dehydrogenase: NFX46_04145.
- UDP-2-acetamido-3-amino-2,3-dideoxy-alpha-D-glucuronate => UDP-2,3-diacetamido-2,3-dideoxy-alpha-D-glucuronate. Acetyl-CoA + UDP-2-acetamido-3-amino-2,3-dideoxy-alpha-D-glucuronate <=> CoA + UDP-2,3-diacetamido-2,3-dideoxy-alpha-D-glucuronate (R10100, EC 2.3.1.201). Catalysed by UDP-2-acetamido-3-amino-2,3-dideoxy-glucuronate N-acetyltransferase: NFX46_33900.
- dTDP-4-oxo-6-deoxy-D-allose => dTDP-4-oxo-5-C-methyl-L-rhamnose. S-Adenosyl-L-methionine + dTDP-4-oxo-6-deoxy-D-allose <=> S-Adenosyl-L-homocysteine + dTDP-4-oxo-5-C-methyl-L-rhamnose (R11020, EC 2.1.1.-). Catalysed by C-methyltransferase: NFX46_24950.
- N-Acetyl-D-mannosamine => N-Acetylneuraminate. N-Acetylneuraminate + Orthophosphate <=> N-Acetyl-D-mannosamine + Phosphoenolpyruvate + H2O (R01804, EC 2.5.1.56). Catalysed by N-acetylneuraminate synthase: NFX46_04655.
- UDP-glucose => UDP-glucuronate. UDP-glucose + H2O + 2 NAD+ <=> UDP-glucuronate + 2 NADH + 2 H+ (R00286, EC 1.1.1.22). Catalysed by UDPglucose 6-dehydrogenase: NFX46_36085.
- UDP-N-acetyl-alpha-D-glucosamine <=> UDP-N-acetyl-D-mannosamine (R00420, EC 5.1.3.14). Catalysed by UDP-N-acetylglucosamine 2-epimerase (non-hydrolysing): wecB (NFX46_33915).
- UDP-glucose <=> UDP-alpha-D-galactose (R00291, EC 5.1.3.2). Catalysed by UDP-glucose 4-epimerase: NFX46_02740, galE (NFX46_12620), galE (NFX46_35795), galE (NFX46_36530).
- D-Glucose 1-phosphate => ADP-glucose. ATP + D-Glucose 1-phosphate <=> Diphosphate + ADP-glucose (R00948, EC 2.7.7.27). Catalysed by glucose-1-phosphate adenylyltransferase: glgC (NFX46_13565).
- GDP-mannose <=> GDP-L-galactose (R00889, EC 5.1.3.18). Catalysed by GDP-D-mannose 3', 5'-epimerase: NFX46_21885.
- GDP-mannose <=> GDP-L-gulose (R07672, EC 5.1.3.18). Catalysed by GDP-D-mannose 3', 5'-epimerase: NFX46_21885.
- dTDP-6-deoxy-beta-L-talose <=> dTDP-L-rhamnose (R10279, EC 5.1.3.25). Catalysed by dTDP-L-rhamnose 4-epimerase: NFX46_16115.
- alpha-D-Glucose 6-phosphate <=> D-Fructose 6-phosphate (R13199, EC 5.3.1.9). Catalysed by glucose-6-phosphate isomerase: pgi (NFX46_11880), pgi (NFX46_30380).
- D-Fructose => D-Fructose 6-phosphate. ATP + D-Fructose <=> ADP + D-Fructose 6-phosphate (R00760, EC 2.7.1.4). Catalysed by fructokinase: NFX46_30440.

[Modules complete in this genome]
- UDP-Glc biosynthesis, Glc => UDP-Glc (M00549)
- UDP-Gal biosynthesis, Gal => UDP-Gal (M00554)
- UDP-GlcNAc biosynthesis, prokaryotes, Fru-6P => UDP-GlcNAc (M00909)
- UDP-MurNAc biosynthesis, Fru-6P => UDP-MurNAc (M00995)
- GDP-Man biosynthesis, Fru-6P => GDP-Man (M01000)
